Organism: Rattus norvegicus
Category: Metabolite Pathway / Metabolic
Propagated by homology from SMP0021022

Reactions among these elements:
1. Dihydroxyacetone phosphate + NADH => Glycerol 3-phosphate + NAD; catalyst: Glycerol-3-phosphate dehydrogenase [NAD(+)], cytoplasmic
2. Myristoleoyl-CoA + Glycerol 3-phosphate => Coenzyme A + LysoPA(14:1(9Z)/0:0); catalyst: Glycerol-3-phosphate acyltransferase (Gpat2)
3. LysoPA(14:1(9Z)/0:0) + Adrenoyl-CoA => Coenzyme A + PA(14:1(9Z)/22:4(7Z,10Z,13Z,16Z)); catalyst: 1-Acyl-sn-glycerol-3-phosphate acyltransferase
4. PA(14:1(9Z)/22:4(7Z,10Z,13Z,16Z)) + Water => DG(14:1(9Z)/22:4(7Z,10Z,13Z,16Z)/0:0) + Phosphate; catalyst: Phosphatidate phosphatase
5. DG(14:1(9Z)/22:4(7Z,10Z,13Z,16Z)/0:0) + cis-Vaccenoyl-CoA => TG(14:1(9Z)/22:4(7Z,10Z,13Z,16Z)/18:1(11Z)) + Coenzyme A; catalyst: Diacylglycerol O-acyltransferase

Proteins:
Glycerol-3-phosphate dehydrogenase [NAD(+)], cytoplasmic (Gpd1, Q5I0F4)

Metabolites:
Adrenoyl-CoA; cis-Vaccenoyl-CoA; Coenzyme A; DG(14:1(9Z)/22:4(7Z,10Z,13Z,16Z)/0:0); Dihydroxyacetone phosphate; Glycerol 3-phosphate; Hydrogen Ion; LysoPA(14:1(9Z)/0:0); Myristoleoyl-CoA; NAD; NADH; PA(14:1(9Z)/22:4(7Z,10Z,13Z,16Z)); Phosphate; TG(14:1(9Z)/22:4(7Z,10Z,13Z,16Z)/18:1(11Z)); Water

Summary:
A triglyceride (TG, triacylglycerol, TAG, or triacylglyceride) is an ester derived from glycerol and three fatty acids. Triglycerides are the main constituents of body fat in humans and other animals, as well as vegetable fat. They are also present in the blood to enable the bidirectional transference of adipose fat and blood glucose from the liver, and are a major component of human skin oils. (Wikipedia) De novo biosynthesis of triglycerides is also known as the phosphatidic acid pathway, and it is mainly associated with the liver and adipose tissue. All membrane-localized enzymes are coloured dark green in the image. First, dihydroxyacetone phosphate (or glycerone phosphate) from glycolysis is used by the cytosolic enzyme glycerol-3-phosphate dehydrogenase [NAD(+)] to synthesize sn-glycerol 3-phosphate. Second, the mitochondrial outer membrane enzyme glycerol-3-phosphate acyltransferase esterifies an acyl-group to the sn-1 position of sn-glycerol 3-phosphate to form 1-acyl-sn-glycerol 3-phosphate (lysophosphatidic acid or LPA). The next three steps are localized to the endoplasmic reticulum membrane. The enzyme 1-acyl-sn-glycerol-3-phosphate acyltransferase converts LPA into phosphatidic acid (1,2-diacyl-sn-glycerol 3-phosphate) by esterifying an acyl-group to the sn-2 position of the glycerol backbone. Next, magnesium-dependent phosphatidate phosphatase catalyzes the conversion of phosphatidic acid into diacylglycerol. Last, the enzyme diacylglycerol O-acyltransferase synthesizes triacylglycerol from diacylglycerol and a fatty acyl-CoA.

References:
PMID 15057822, PMID 22673903

Pathway: De Novo Triacylglycerol Biosynthesis TG(14:1(9Z)/22:4(7Z,10Z,13Z,16Z)/18:1(11Z)) (SMP0170610, PW172279)